One subsystem of 699035.5 (emmamglass/PATHGENN), a genome-scale metabolic model of Clostridioides difficile M120: 17 reactions and 13 genes.
The model file names no subsystems; reactions are grouped by the subsystem or pathway that their identifiers have in BiGG, VMH, KEGG or MetaCyc, so a group may be only a fragment of its pathway.
The model names genes by KEGG entries, such as cdc:CD196_3246. These are probably homologs, not this organism's own genes.

1. 5-Formyltetrahydrofolate Cyclo-Ligase, EC 6.3.3.2
   5-Formyltetrahydrofolate + ATP -> 5-10-Methenyltetrahydrofolate + ADP + Phosphate  (cytosol)
   Genes: cdc:CD196_3246

2. Methenyltetrahydrofolate Cyclohydrolase, EC 3.5.4.9
   H+ + 10-Formyltetrahydrofolate <-> H2O + 5-10-Methenyltetrahydrofolate  (cytosol)
   Genes: pdc:CDIF630_00836

3. Methylenetetrahydrofolate Dehydrogenase (Nadp+), EC 1.5.1.5
   NADPH + 5-10-Methenyltetrahydrofolate <-> NADP + 5-10-Methylenetetrahydrofolate  (cytosol)
   Genes: pdc:CDIF630_00836

4. 5-Methyltetrahydrofolate:Nad+ Oxidoreductase, EC 1.5.1.20
   NADH + H+ + 5-10-Methylenetetrahydrofolate <-> 5-Methyltetrahydrofolate + NAD  (cytosol)
   Genes: pdc:CDIF630_00838 or tid:Thein_1161

5. 5,10-methylenetetrahydrofolate reductase (FADH)-(NADP), EC 1.5.1.20
   NADPH + H+ + 5-10-Methylenetetrahydrofolate <-> NADP + 5-Methyltetrahydrofolate  (cytosol)
   Genes: pdc:CDIF630_00838 or tid:Thein_1161

6. 5-Formiminotetrahydrofolate ammonia-lyase (cyclizing), EC 4.3.1.4
   5-Formiminotetrahydrofolate + 2 H+ <-> NH3 + 5-10-Methenyltetrahydrofolate  (cytosol)
   Genes: ttr:Tter_0694

7. N2-Formyl-N1-(5-phospho-D-ribosyl)glycinamide formyltransferase, EC 2.1.2.2
   N-Formyl-GAR + 2 H+ + Tetrahydrofolate <-> H2O + 5-10-Methenyltetrahydrofolate + GAR  (cytosol)
   Genes: cdf:CD630_02220

8. 5-Formyltetrahydrofolate:L-glutamate N-formiminotransferase, EC 2.1.2.5
   L-Glutamate + 5-Formyltetrahydrofolate -> N-Formyl-L-glutamate + H+ + Tetrahydrofolate  (cytosol)
   Genes: ttr:Tter_0694

9. 5,6,7,8-Tetrahydrofolate:Nadp+ Oxidoreductase, EC 1.5.1.3
   Folate + 2 NADPH + 2 H+ <-> 2 NADP + Tetrahydrofolate  (cytosol)
   Genes: magq:MGMAQ_1565 or dat:HRM2_08780

10. 5,6,7,8-tetrahydrofolate:NADP+ oxidoreductase, EC 1.5.1.3
   NADP + Tetrahydrofolate <-> NADPH + H+ + Dihydrofolate  (cytosol)
   Genes: magq:MGMAQ_1565 or dat:HRM2_08780

11. Dihydrofolate:NAD+ oxidoreductase, EC 1.5.1.3
   Dihydrofolate + NAD <-> NADH + H+ + Folate  (cytosol)
   Genes: magq:MGMAQ_1565 or dat:HRM2_08780

12. 5,6,7,8-Tetrahydrofolate:NAD+ oxidoreductase, EC 1.5.1.3
   2 NAD + Tetrahydrofolate <-> 2 NADH + 2 H+ + Folate  (cytosol)
   Genes: magq:MGMAQ_1565 or dat:HRM2_08780

13. Dihydrofolate:NADP+ oxidoreductase, EC 1.5.1.3
   NADP + Dihydrofolate <-> NADPH + H+ + Folate  (cytosol)
   Genes: magq:MGMAQ_1565 or dat:HRM2_08780

14. 5,6,7,8-Tetrahydrofolate:NAD+ oxidoreductase, EC 1.5.1.3
   NADH + H+ + Dihydrofolate <-> NAD + Tetrahydrofolate  (cytosol)
   Genes: magq:MGMAQ_1565 or dat:HRM2_08780

15. Formate--Tetrahydrofolate Ligase, EC 6.3.4.3
   ATP + Formate + Tetrahydrofolate <-> 10-Formyltetrahydrofolate + ADP + Phosphate  (cytosol)
   Genes: cdf:CD630_07180

16. 10-Formyltetrahydrofolate:L-methionyl-tRNA N-formyltransferase, EC 2.1.2.9
   L-Methionyl-tRNA + 10-Formyltetrahydrofolate <-> N-Formylmethionyl-tRNA + H+ + Tetrahydrofolate  (cytosol)
   Genes: tmr:Tmar_0918 or srb:P148_SR1C001G0826 or cdf:CD630_25840

17. RXN-6321, EC 2.1.2.10
   H+ + 5-Formyltetrahydrofolate -> H2O + 5-10-Methenyltetrahydrofolate  (cytosol)
   Genes: dsl:Dacsa_3563

Subsystem: One carbon pool by folate